Cysteine and methionine metabolism in Lactobacillus delbrueckii subsp. bulgaricus
Subsystem of 1585.34 (Tjmoutinho/Lactobacillus), a genome-scale metabolic model of Lactobacillus delbrueckii subsp. bulgaricus. It holds 15 reactions and 16 genes.
The model file names no subsystems; reactions are grouped by the subsystem or pathway that their identifiers have in BiGG, VMH, KEGG or MetaCyc, so a group may be only a fragment of its pathway.

1. acetyl-CoA:L-serine O-acetyltransferase (rxn00423_c), EC 2.3.1.30
   Acetyl-CoA + L-Serine -> CoA + O-Acetyl-L-serine  (cytosol)
   Genes: 1585__SBML_DOTSBML_DOT__peg.1245

2. O3-acetyl-L-serine:hydrogen-sulfide 2-amino-2-carboxyethyltransferase (rxn00649_c), EC 2.5.1.47, 2.5.1.65
   H2S + O-Acetyl-L-serine -> Acetate + L-Cysteine  (cytosol)
   Genes: 1585__SBML_DOTSBML_DOT__peg.1369

3. O-Acetyl-L-homoserine succinate-lyase (adding cysteine) (rxn02302_c), EC 2.5.1.48
   L-Cysteine + O-Acetyl-L-homoserine <-> Acetate + H+ + Cystathionine  (cytosol)
   Genes: 1585__SBML_DOTSBML_DOT__peg.1341

4. L-Cysteine hydrogen-sulfide-lyase (deaminating; pyruvate-forming) (rxn00566_c), EC 4.1.99.1, 4.4.1.1, 4.4.1.28
   H2O + L-Cysteine -> NH3 + Pyruvate + H+ + H2S  (cytosol)
   Genes: 1585__SBML_DOTSBML_DOT__peg.1244

5. O4-succinyl-L-homoserine:hydrogen sulfide S-(3-amino-3-carboxypropyl)transferase (rxn05957_c), EC 2.5.1.-, 2.5.1.48
   H2S + O-Succinyl-L-homoserine -> Succinate + Homocysteine  (cytosol)
   Genes: 1585__SBML_DOTSBML_DOT__peg.344 or 1585__SBML_DOTSBML_DOT__peg.345

6. S-Adenosyl-L-methionine:L-homocysteine S-methyltransferase (rxn00452_c), EC 2.1.1.10
   S-Adenosyl-L-methionine + Homocysteine -> S-Adenosyl-homocysteine + L-Methionine + H+  (cytosol)
   Genes: 1585__SBML_DOTSBML_DOT__peg.231 or 1585__SBML_DOTSBML_DOT__peg.278

7. S-Adenosyl-L-homocysteine homocysteinylribohydrolase (rxn00143_c), EC 3.2.2.9
   H2O + S-Adenosyl-homocysteine <-> Adenine + S-Ribosylhomocysteine  (cytosol)
   Genes: 1585__SBML_DOTSBML_DOT__peg.701 and 1585__SBML_DOTSBML_DOT__peg.701

8. Methylthioadenosine methylthioribohydrolase (rxn01021_c), EC 3.2.2.16, 3.2.2.9
   H2O + 5-Methylthioadenosine <-> Adenine + 5-Methylthio-D-ribose  (cytosol)
   Genes: 1585__SBML_DOTSBML_DOT__peg.701 and 1585__SBML_DOTSBML_DOT__peg.701

9. 5-Methyltetrahydropteroyltri-L-glutamate:L-homocysteine S-methyltransferase (rxn03052_c), EC 2.1.1.14
   Homocysteine + 5-Methyltetrahydropteroyltri-L-glutamate <-> L-Methionine + Tetrahydropteroyltri-L-glutamate  (cytosol)
   Genes: 1585__SBML_DOTSBML_DOT__peg.1241

10. ATP:L-methionine S-adenosyltransferase (rxn00126_c), EC 2.5.1.6
   H2O + ATP + L-Methionine -> Phosphate + PPi + S-Adenosyl-L-methionine + H+  (cytosol)
   Genes: 1585__SBML_DOTSBML_DOT__peg.1479

11. O-acetyl-L-homoserine:hydrogen sulfide S-(3-amino-3-carboxypropyl)transferase (rxn00952_c), EC 2.5.1.49, 4.2.99.10
   H2S + O-Acetyl-L-homoserine -> Acetate + Homocysteine  (cytosol)
   Genes: 1585__SBML_DOTSBML_DOT__peg.344 or 1585__SBML_DOTSBML_DOT__peg.345

12. O-acetyl-L-homoserine acetate-lyase (L-homocysteine forming) (rxn06078_c)
   H2S2O3 + O-Acetyl-L-homoserine + trdrd -> Acetate + H+ + Sulfite + Homocysteine + trdox  (cytosol)
   Genes: 1585__SBML_DOTSBML_DOT__peg.344 or 1585__SBML_DOTSBML_DOT__peg.345

13. 3-Mercaptolactate:NAD+ oxidoreductase (rxn02228_c), EC 1.1.1.27
   NAD + 3-Mercaptolactate <-> NADH + H+ + Mercaptopyruvate  (cytosol)
   Genes: 1585__SBML_DOTSBML_DOT__peg.102 or 1585__SBML_DOTSBML_DOT__peg.72

14. Succinyl-CoA:L-homoserine O-succinyltransferase (rxn01304_c), EC 2.3.1.46
   Succinyl-CoA + L-Homoserine -> CoA + O-Succinyl-L-homoserine  (cytosol)
   Genes: 1585__SBML_DOTSBML_DOT__peg.1101 or 1585__SBML_DOTSBML_DOT__peg.1368 or 1585__SBML_DOTSBML_DOT__peg.81

15. O-Succinyl-L-homoserine succinate-lyase (deaminating; 2-oxobutanoate-forming) (rxn00740_c), EC 2.5.1.48, 4.3.1.-
   H2O + O-Succinyl-L-homoserine -> NH3 + Succinate + H+ + 2-Oxobutyrate  (cytosol)
   Genes: 1585__SBML_DOTSBML_DOT__peg.1341

Genes: 1585__SBML_DOTSBML_DOT__peg.1245, 1585__SBML_DOTSBML_DOT__peg.701, 1585__SBML_DOTSBML_DOT__peg.231, 1585__SBML_DOTSBML_DOT__peg.278, 1585__SBML_DOTSBML_DOT__peg.1369, 1585__SBML_DOTSBML_DOT__peg.344, 1585__SBML_DOTSBML_DOT__peg.345, 1585__SBML_DOTSBML_DOT__peg.1241, 1585__SBML_DOTSBML_DOT__peg.1244, 1585__SBML_DOTSBML_DOT__peg.1479, 1585__SBML_DOTSBML_DOT__peg.1341, 1585__SBML_DOTSBML_DOT__peg.102, 1585__SBML_DOTSBML_DOT__peg.72, 1585__SBML_DOTSBML_DOT__peg.1101, 1585__SBML_DOTSBML_DOT__peg.1368, 1585__SBML_DOTSBML_DOT__peg.81